Folate biosynthesis in Alicyclobacillus acidocaldarius subsp. acidocaldarius DSM 446
Subsystem of KBase model GCF_000024285.1, a genome-scale metabolic model of Alicyclobacillus acidocaldarius subsp. acidocaldarius DSM 446. It holds 13 reactions and 9 genes.
The model file names no subsystems; reactions are grouped by the subsystem or pathway that their identifiers have in BiGG, VMH, KEGG or MetaCyc, so a group may be only a fragment of its pathway.

1. chorismate:L-glutamine aminotransferase (rxn01257_c0), EC 2.6.1.85
   L-Glutamine + Chorismate <=> L-Glutamate + ADC  (cytosol)
   Genes: AACI_RS06025 or AACI_RS06025 or AACI_RS06740
   KEGG R01716

2. 7,8-dihydropteroate:L-glutamate ligase (ADP-forming) (rxn01603_c0), EC 6.3.2.12, 6.3.2.17
   ATP + L-Glutamate + Dihydropteroate => ADP + Phosphate + H+ + Dihydrofolate  (cytosol)
   Genes: AACI_RS11010 and AACI_RS09015
   KEGG R02237

3. Tetrahydrofolate:L-glutamate gamma-ligase (ADP-forming) (rxn00689_c0), EC 6.3.2.17
   ATP + L-Glutamate + Tetrahydrofolate => ADP + Phosphate + H+ + THF-L-glutamate  (cytosol)
   Genes: AACI_RS11010 and AACI_RS09015
   KEGG R00942

4. 4-amino-4-deoxychorismate pyruvate-lyase (rxn03841_c0), EC 4.1.3.38
   ADC => Pyruvate + H+ + ABEE  (cytosol)
   Genes: AACI_RS06740
   KEGG R05553

5. 2-amino-4-hydroxy-6-hydroxymethyl-7,8-dihydropteridine-diphosphate:4-aminobenzoate 2-amino-4-hydroxydihydropteridine-6-methenyltransferase (rxn02201_c0), EC 2.5.1.15
   ABEE + 2-Amino-4-hydroxy-6-hydroxymethyl-7-8-dihydropteridinediphosphate => PPi + H+ + Dihydropteroate  (cytosol)
   Genes: AACI_RS01040
   KEGG R03067

6. 2-amino-4-hydroxy-6-hydroxymethyl-7,8-dihydropteridine:4-aminobenzoate 2-amino-4-hydroxydihydropteridine-6-methenyltransferase (rxn02200_c0), EC 2.5.1.15
   ABEE + 6-hydroxymethyl dihydropterin <=> H2O + Dihydropteroate  (cytosol)
   Genes: AACI_RS01040
   KEGG R03066

7. GTP 8,9-hydrolase (rxn00302_c0), EC 3.5.4.16
   H2O + GTP => Formamidopyrimidine nucleoside triphosphate  (cytosol)
   Genes: AACI_RS04875 and AACI_RS13970
   KEGG R00428

8. formamidopyrimidine nucleoside triphosphate amidohydrolase (rxn03419_c0), EC 3.5.4.16
   H2O + Formamidopyrimidine nucleoside triphosphate <=> Formate + H+ + 2,5-Diaminopyrimidine nucleoside triphosphate  (cytosol)
   Genes: AACI_RS04875 and AACI_RS13970
   KEGG R05046

9. 2,5-Diaminopyrimidine nucleoside triphosphate mutase (rxn03421_c0), EC 3.5.4.16
   2,5-Diaminopyrimidine nucleoside triphosphate <=> 2,5-Diamino-6-(5'-triphosphoryl-3',4'-trihydroxy-2'-oxopentyl)- amino-4-oxopyrimidine  (cytosol)
   Genes: AACI_RS04875 and AACI_RS13970
   KEGG R05048

10. 2-Amino-4-hydroxy-6-(erythro-1,2,3-trihydroxypropyl) dihydropteridine triphosphate hydrolase (rxn03174_c0), EC 3.5.4.16
   2,5-Diamino-6-(5'-triphosphoryl-3',4'-trihydroxy-2'-oxopentyl)- amino-4-oxopyrimidine => H2O + 7,8-Dihydroneopterin 3'-triphosphate  (cytosol)
   Genes: AACI_RS04875 and AACI_RS13970
   KEGG R04639

11. 2-Amino-4-hydroxy-6-(erythro-1,2,3-trihydroxypropyl) dihydropteridine triphosphate phosphohydrolase (alkaline optimum) (rxn03167_c0), EC 3.1.3.1
   3 H2O + 7,8-Dihydroneopterin 3'-triphosphate => 3 Phosphate + 3 H+ + Dihydroneopterin  (cytosol)
   KEGG R04620

12. 2-amino-4-hydroxy-6-(D-erythro-1,2,3-trihydroxypropyl)-7,8-dihydropteridine glycolaldehyde-lyase (rxn02504_c0), EC 4.1.2.25
   Dihydroneopterin <=> Glycolaldehyde + 6-hydroxymethyl dihydropterin  (cytosol)
   Genes: AACI_RS04820
   KEGG R03504

13. ATP:2-amino-4-hydroxy-6-hydroxymethyl-7,8-dihydropteridine 6'-pyrophosphotransferase (rxn02503_c0), EC 2.7.6.3
   ATP + 6-hydroxymethyl dihydropterin <=> AMP + H+ + 2-Amino-4-hydroxy-6-hydroxymethyl-7-8-dihydropteridinediphosphate  (cytosol)
   Genes: AACI_RS01045
   KEGG R03503